One subsystem of iCTH665 (maranasgroup/iCTH669), a genome-scale metabolic model of an organism or community that the file does not name: 14 reactions and 15 genes.
The model file names no subsystems; reactions are grouped by the subsystem or pathway that their identifiers have in BiGG, VMH, KEGG or MetaCyc, so a group may be only a fragment of its pathway.

reaction | equation | compartment | EC | gene rule | PMID
Phosphoribosylpyrophosphate synthetase | ATP_c + ribose 5 phosphate c => AMP_c + 5-Phospho-alpha-D-ribose 1-diphosphate | cytosol | 2.7.6.1 | GenBank_ribose__phosphate_pyrophosphokinase_Clo1313_0218 | -
ATP phosphoribosyltransferase | ATP_c + 5-Phospho-alpha-D-ribose 1-diphosphate => PPi_c + Phosphoribosyl ATP c | cytosol | 2.4.2.17 | GenBank_histidyl__tRNA_synthetase_2_Clo1313_0421 or GenBank_ATP_phosphoribosyltransferase_Clo1313_0422 | -
Phosphoribosyl-ATP pyrophosphatase | H2O_c + Phosphoribosyl ATP c => 2 H plus c + PPi_c + Phosphoribosyl AMP c | cytosol | 3.6.1.31 | GenBank_phosphoribosyl__ATP_diphosphatase_Clo1313_0430 | -
Histidine decarboxylase | H plus c + L Histidine c => CO2_c + Histamine_c | cytosol | 4.1.1.22, 4.1.1.28 | GenBank_Pyridoxal__dependent_decarboxylase_Clo1313_0579 | -
Phosphoribosyl-AMP cyclohydrolase | H2O_c + Phosphoribosyl AMP c => phosphoribosylformiminoaicar phosphate c | cytosol | 3.5.4.19 | GenBank_phosphoribosyl__ATP_diphosphatase_Clo1313_0430 | -
1-(5-phosphoribosyl)-5-[(5-phosphoribosylamino)methylideneamino)imidazole-4-carboxamide isomerase | phosphoribosylformiminoaicar phosphate c => phosphoribulosylformimino AICAR phosphate c | cytosol | 5.3.1.16 | GenBank_phosphoribosylformimino__5__aminoimidazole_carboxamide_ribotide_isomerase_Clo1313_0428 | -
Imidazole-glycerol-3-phosphate synthase | L Glutamine c + phosphoribulosylformimino AICAR phosphate c => AICAR_c + D erythro imidazol glycerol phosphate c + L Glutamate c + H plus c | cytosol | 2.4.2.-, 4.1.3.- | GenBank_imidazole_glycerol_phosphate_synthase,_glutamine_amidotransferase_subunit_Clo1313_0427 or GenBank_imidazoleglycerol_phosphate_synthase,_cyclase_subunit_Clo1313_0429 | -
Imidazoleglycerol-phosphate dehydratase | D erythro imidazol glycerol phosphate c => H2O_c + imidazole acetol phosphate c | cytosol | 4.2.1.19 | GenBank_Imidazoleglycerol__phosphate_dehydratase_Clo1313_0425 | -
L-histidinal:NAD+ oxidoreductase | L-Histidinal + H2O_c + NAD_c => 2 H plus c + L Histidine c + NADH_c | cytosol | 1.1.1.23 | GenBank_histidinol_dehydrogenase_Clo1313_0423 | -
Nalpha-(beta-alanyl)-L-histidine hydrolase | L Carnosine c + H2O_c <=> beta Alanine c + L Histidine c | cytosol | 3.4.13.3, 3.4.13.20 | GenBank_aminoacyl__histidine_dipeptidase_Clo1313_0700 | -
Histidinol-phosphatase | H2O_c + L histidinol phosphate c => L Histidinol c + Phosphate_c | cytosol | 3.1.3.15 | GenBank_histidinol_phosphate_phosphatase_HisJ_family_Clo1313_1499 | -
L-Histidinol:NAD+ oxidoreductase | L Histidinol c + NAD_c => L-Histidinal + H plus c + NADH_c | cytosol | 1.1.1.23 | GenBank_histidinol_dehydrogenase_Clo1313_0423 | -
Imidazole acetaldeyde dehydrogenase | H2O_c + Imidazole acetaldehyde c + NAD_c => 2 H plus c + 4 Imidazoleacetate c + NADH_c | cytosol | 1.2.1.3 | GenBank_Aldehyde_Dehydrogenase_Clo1313_2911 | -
Histidinol-phosphate transaminase | L Glutamate c + imidazole acetol phosphate c => 2 Oxoglutarate c + L histidinol phosphate c | cytosol | 2.6.1.9 | GenBank_histidinol__phosphate_aminotransferase_Clo1313_0424 or GenBank_histidinol__phosphate_aminotransferase_Clo1313_1619 | -

Genes: GenBank_ribose__phosphate_pyrophosphokinase_Clo1313_0218, GenBank_histidyl__tRNA_synthetase_2_Clo1313_0421, GenBank_ATP_phosphoribosyltransferase_Clo1313_0422, GenBank_histidinol_dehydrogenase_Clo1313_0423, GenBank_aminoacyl__histidine_dipeptidase_Clo1313_0700, GenBank_histidinol_phosphate_phosphatase_HisJ_family_Clo1313_1499, GenBank_histidinol__phosphate_aminotransferase_Clo1313_0424, GenBank_histidinol__phosphate_aminotransferase_Clo1313_1619, GenBank_Imidazoleglycerol__phosphate_dehydratase_Clo1313_0425, GenBank_phosphoribosyl__ATP_diphosphatase_Clo1313_0430, GenBank_Aldehyde_Dehydrogenase_Clo1313_2911, GenBank_imidazole_glycerol_phosphate_synthase,_glutamine_amidotransferase_subunit_Clo1313_0427, GenBank_imidazoleglycerol_phosphate_synthase,_cyclase_subunit_Clo1313_0429, GenBank_phosphoribosylformimino__5__aminoimidazole_carboxamide_ribotide_isomerase_Clo1313_0428, GenBank_Pyridoxal__dependent_decarboxylase_Clo1313_0579

Subsystem: Histidine metabolism